Sphingolipid metabolism in Escherichia coli EC1864
Subsystem of AGORA2 Escherichia coli EC1864, a genome-scale metabolic model of Escherichia coli EC1864, version 2.01. It holds 13 reactions and 8 genes.

1. N-Acetyl-D-galactosaminyl-(N-acetylneuraminyl)-D-galactosyl-D-glucosylceramide Hydrolase
   N-Acetyl-D-galactosaminyl-1,4-beta-N-acetylneuraminyl-2,3-alpha-D- galactosyl-1,4-beta-D-glucosylceramide + H2O <-> N-acetylneuraminate + GA2  (cytosol)
   Genes: WP_000871478.1

2. (N-Acetylneuraminyl)-D-galactosyl-D-glucosylceramide hydrolase
   beta-D-Galactosyl-1,4-beta-D-glucosylceramide + N-acetylneuraminate <-> alpha-N-acetylneuraminosyl-(2->3)-beta-D-galactosyl-(1->4)-beta-D-glucosylceramide(1-) + H2O  (cytosol)
   Genes: WP_000871478.1

3. beta-D-Galactosyl-1,4-beta-D-glucosylceramide galactohydrolase
   beta-D-Galactosyl-1,4-beta-D-glucosylceramide + H2O <-> D-Galactose + D-glucosyl-N-acylsphingosine  (cytosol)
   Genes: ECEC1864_RS22400 or WP_000177947.1

4. beta-D-Galactosyl-1,4-beta-D-glucosylceramide galactohydrolase
   beta-D-Galactosyl-1,4-beta-D-glucosylceramide + H2O <-> beta D-Galactose + D-glucosyl-N-acylsphingosine  (cytosol)
   Genes: WP_000177947.1 or ECEC1864_RS22400

5. Phosphatidate Phosphatase, EC 3.1.3.4
   ceramide 1-phosphate(2-) + H2O -> N-acylsphingosine + phosphate  (cytosol)
   Genes: WP_001302045.1

6. Sphingomyelin Synthase (Homo Sapiens)
   N-acylsphingosine + Phosphatidylcholine -> diglyceride + sphingomyelin betaine  (cytosol)
   Genes: WP_000461646.1

7. Sphingomyelin Phosphodiesterase, EC 3.1.4.12
   H2O + sphingomyelin betaine -> choline phosphate(1-) + N-acylsphingosine + H+  (cytosol)
   Genes: ECEC1864_RS00545

8. S-Adenosyl-L-Methionine:Phosphodimethylethanolamine N-Methyltransferase, EC 2.1.1.103
   Phosphodimethylethanolamine + S-Adenosyl-L-methionine <-> S-Adenosyl-L-homocysteine + choline phosphate(1-)  (cytosol)
   Genes: WP_000139117.1

9. S-Adenosyl-L-Methionine:Methylethanolamine Phosphate N-Methyltransferase, EC 2.1.1.103
   N-methylethanolaminium phosphate(1-) + S-Adenosyl-L-methionine <-> Phosphodimethylethanolamine + S-Adenosyl-L-homocysteine + 2 H+  (cytosol)
   Genes: WP_000139117.1

10. Phosphatidate Phosphatase, EC 3.1.3.4
   H2O + sphingosine 1-phosphate(1-) -> phosphate + sphingosine(1+)  (cytosol)
   Genes: WP_001302045.1

11. Sialidase, Cytosol (Neu2)
   N-acetylneuraminosyl-D-galactosyl-N-acetyl-D-galactosaminyl-(N-acetylneuraminosyl)-D-galactosyl-D-glucosylceramide dianion + H2O -> N-acetylneuraminate + ganglioside GM1  (cytosol)
   Genes: WP_000871478.1

12. Serine C-Palmitoyltransferase, EC 2.3.1.50
   H+ + Palmitoyl-CoA (n-C16:0CoA) + L-serine -> (2S)-1-hydroxy-3-oxooctadecan-2-aminium + CO2 + CoA  (cytosol)
   Genes: WP_000184851.1

13. 3-Sn-Phosphatidate Phosphohydrolase Sphingolipid Metabolism, EC 3.1.3.4
   H2O + (2S,3R)-2-azaniumyl-3-hydroxyoctadecyl phosphate -> phosphate + sphinganine(1+)  (cytosol)
   Genes: WP_001302045.1